Klebsiella_SEED_model (itsamit/GCM): Transport (part 1 of 2)
Organism: an organism or community that the file does not name
154 reactions and 205 genes.
The model file names no subsystems; reactions are grouped by the subsystem or pathway that their identifiers have in BiGG, VMH, KEGG or MetaCyc, so a group may be only a fragment of its pathway.

1. ADNt2r (rxn05318_c0)
   H+ [extracellular_0] + Adenosine [extracellular_0] <=> H+ [cytosol_0] + Adenosine [cytosol_0]
   Genes: fig|6666666.1000593.peg.1765

2. Transport of dicarboxylates extracellular (rxn05561_c0), EC 2.A.56.-.-
   H+ [extracellular_0] + Fumarate [extracellular_0] <=> H+ [cytosol_0] + Fumarate [cytosol_0]
   Genes: fig|6666666.1000593.peg.1774 or fig|6666666.1000593.peg.1708 or fig|6666666.1000593.peg.2388

3. hydrogenase (ubiquinone-8: 2 protons) (rxn10118_c0), EC 1.18.99.1
   2 H+ [cytosol_0] + H2 [cytosol_0] + Ubiquinone-8 [cytosol_0] => 2 H+ [extracellular_0] + Ubiquinol-8 [cytosol_0]
   Genes: fig|6666666.1000593.peg.2139 and fig|6666666.1000593.peg.2137 and fig|6666666.1000593.peg.2141 and unknown gene and fig|6666666.1000593.peg.2140 and fig|6666666.1000593.peg.2138 and (fig|6666666.1000593.peg.3586 or fig|6666666.1000593.peg.2471) and fig|6666666.1000593.peg.2136 and unknown genes

4. L-methionine R-oxide transport via ABC system (rxn05614_c0)
   H2O [cytosol_0] + ATP [cytosol_0] + L-methionine [extracellular_0] => ADP [cytosol_0] + Phosphate [cytosol_0] + H+ [cytosol_0] + L-methionine [cytosol_0]
   Genes: (fig|6666666.1000593.peg.78 or fig|6666666.1000593.peg.2258 or fig|6666666.1000593.peg.2837) and unknown gene and (fig|6666666.1000593.peg.79 or fig|6666666.1000593.peg.2260 or fig|6666666.1000593.peg.2838)

5. Lead (Pb+2) ABC transporter (rxn10344_c0)
   H2O [cytosol_0] + ATP [cytosol_0] + Pb [cytosol_0] => ADP [cytosol_0] + Phosphate [cytosol_0] + H+ [cytosol_0] + Pb [extracellular_0]
   Genes: fig|6666666.1000593.peg.2299 or fig|6666666.1000593.peg.1331

6. glycine transport in/out via proton symport (rxn05582_c0), EC 2.A.3.1.-
   Glycine [extracellular_0] + H+ [extracellular_0] <=> Glycine [cytosol_0] + H+ [cytosol_0]
   Genes: fig|6666666.1000593.peg.502 or fig|6666666.1000593.peg.293

7. oligopeptide transporting ATPase (rxn05542_c0), EC 3.6.3.23, 3.A.1.5.-
   H2O [cytosol_0] + ATP [cytosol_0] + L-alanylglycine [extracellular_0] => ADP [cytosol_0] + Phosphate [cytosol_0] + H+ [cytosol_0] + L-alanylglycine [cytosol_0]
   Genes: fig|6666666.1000593.peg.2786

8. deoxyuridine transport in via proton symport (rxn09685_c0)
   H+ [extracellular_0] + Deoxyuridine [extracellular_0] <=> H+ [cytosol_0] + Deoxyuridine [cytosol_0]
   Genes: fig|6666666.1000593.peg.1765

9. Dipeptide transport via ABC system (ala-thr) (rxn05545_c0), EC 3.A.1.5.-
   H2O [cytosol_0] + ATP [cytosol_0] + ala-L-Thr-L [extracellular_0] => ADP [cytosol_0] + Phosphate [cytosol_0] + H+ [cytosol_0] + ala-L-Thr-L [cytosol_0]
   Genes: fig|6666666.1000593.peg.2786

10. phosphate ABC transporter permease protein (rxn11268_c0)
   PPi [cytosol_0] + H+ [cytosol_0] => PPi [extracellular_0] + H+ [extracellular_0]
   Genes: fig|6666666.1000593.peg.1315

11. Transport of putrescine extracellular (rxn05687_c0)
   H+ [extracellular_0] + Putrescine [extracellular_0] => H+ [cytosol_0] + Putrescine [cytosol_0]
   Genes: fig|6666666.1000593.peg.2444

12. putrescine/ornithine antiporter (rxn10182_c0)
   Ornithine [cytosol_0] + Putrescine [extracellular_0] <=> Ornithine [extracellular_0] + Putrescine [cytosol_0]
   Genes: fig|6666666.1000593.peg.2444

13. arginine/ornithine antiporter (rxn10131_c0)
   L-Arginine [extracellular_0] + Ornithine [cytosol_0] <=> L-Arginine [cytosol_0] + Ornithine [extracellular_0]
   Genes: fig|6666666.1000593.peg.3360

14. Dipeptide transport via ABC system (ala-glu) (rxn05541_c0), EC 3.A.1.5.-
   H2O [cytosol_0] + ATP [cytosol_0] + ala-L-glu-L [extracellular_0] => ADP [cytosol_0] + Phosphate [cytosol_0] + H+ [cytosol_0] + ala-L-glu-L [cytosol_0]
   Genes: fig|6666666.1000593.peg.2786

15. salicin transport via PEP:Pyr PTS (rxn05647_c0)
   Phosphoenolpyruvate [cytosol_0] + Salicin [extracellular_0] <=> Pyruvate [cytosol_0] + Salicin-6P [cytosol_0]
   Genes: unknown gene and (fig|6666666.1000593.peg.4556 or fig|6666666.1000593.peg.850) and (fig|6666666.1000593.peg.4288 or fig|6666666.1000593.peg.4718) and fig|6666666.1000593.peg.4288 and (fig|6666666.1000593.peg.4718 or fig|6666666.1000593.peg.4288)

16. D-glucosamine transport via PEP:Pyr PTS (rxn05569_c0)
   Phosphoenolpyruvate [cytosol_0] + GLUM [extracellular_0] <=> Pyruvate [cytosol_0] + D-Glucosamine [cytosol_0]
   Genes: unknown gene and (fig|6666666.1000593.peg.4556 or fig|6666666.1000593.peg.850)

17. D-fructose transport via PEP:Pyr PTS (rxn05560_c0)
   Phosphoenolpyruvate [cytosol_0] + D-Fructose [extracellular_0] <=> Pyruvate [cytosol_0] + D-fructose-1-phosphate [cytosol_0]
   Genes: unknown gene and (fig|6666666.1000593.peg.850 or fig|6666666.1000593.peg.4556) and fig|6666666.1000593.peg.4319 and fig|6666666.1000593.peg.4319 and fig|6666666.1000593.peg.4321

18. mannitol transport via PEP:Pyr PTS (rxn05617_c0)
   Phosphoenolpyruvate [cytosol_0] + D-Mannitol [extracellular_0] <=> Pyruvate [cytosol_0] + D-mannitol-1-phosphate [cytosol_0]
   Genes: unknown gene and (fig|6666666.1000593.peg.4556 or fig|6666666.1000593.peg.850) and fig|6666666.1000593.peg.2508 and fig|6666666.1000593.peg.2508 and fig|6666666.1000593.peg.2508

19. maltose transport via PEP:Pyr PTS (rxn05607_c0)
   Phosphoenolpyruvate [cytosol_0] + Maltose [extracellular_0] <=> Pyruvate [cytosol_0] + maltose-6-phosphate [cytosol_0]
   Genes: fig|6666666.1000593.peg.665 or (unknown gene and (fig|6666666.1000593.peg.4534 or fig|6666666.1000593.peg.1803 or fig|6666666.1000593.peg.4651 or fig|6666666.1000593.peg.3337 or fig|6666666.1000593.peg.1616) and (fig|6666666.1000593.peg.3337 or fig|6666666.1000593.peg.1616 or fig|6666666.1000593.peg.4534 or fig|6666666.1000593.peg.4651 or fig|6666666.1000593.peg.1803) and (fig|6666666.1000593.peg.850 or fig|6666666.1000593.peg.4556))

20. sucrose transport via PEP:Pyr PTS (rxn05655_c0)
   Phosphoenolpyruvate [cytosol_0] + Sucrose [extracellular_0] <=> Pyruvate [cytosol_0] + 6-Phosphosucrose [cytosol_0]
   Genes: (fig|6666666.1000593.peg.4556 or fig|6666666.1000593.peg.850) and unknown genes

21. Galactitol transport via PEP:Pyr PTS (rxn05567_c0)
   Phosphoenolpyruvate [cytosol_0] + Dulcose [extracellular_0] <=> Pyruvate [cytosol_0] + Galactitol [cytosol_0]
   Genes: fig|6666666.1000593.peg.822 and (fig|6666666.1000593.peg.850 or fig|6666666.1000593.peg.4556) and unknown gene and fig|6666666.1000593.peg.821 and unknown gene

22. N-Acetyl-D-glucosamine transport via PEP:Pyr PTS (rxn05485_c0)
   Phosphoenolpyruvate [cytosol_0] + N-Acetyl-D-glucosamine [extracellular_0] <=> Pyruvate [cytosol_0] + N-Acetyl-D-glucosamine [cytosol_0]
   Genes: fig|6666666.1000593.peg.2433 and (fig|6666666.1000593.peg.4556 or fig|6666666.1000593.peg.850) and unknown gene and fig|6666666.1000593.peg.2433

23. arbutin transport via PEP:Pyr PTS (rxn05501_c0)
   Phosphoenolpyruvate [cytosol_0] + Ursin [extracellular_0] <=> Pyruvate [cytosol_0] + Arbutin-6P [cytosol_0]
   Genes: (fig|6666666.1000593.peg.4288 or fig|6666666.1000593.peg.4718) and fig|6666666.1000593.peg.4288 and (fig|6666666.1000593.peg.4556 or fig|6666666.1000593.peg.850) and unknown gene and (fig|6666666.1000593.peg.4288 or fig|6666666.1000593.peg.4718)

24. D-sorbitol transport via PEP:Pyr PTS (rxn10184_c0)
   Phosphoenolpyruvate [cytosol_0] + Sorbitol [extracellular_0] <=> Pyruvate [cytosol_0] + Sorbitol [cytosol_0]
   Genes: unknown genes and (fig|6666666.1000593.peg.850 or fig|6666666.1000593.peg.4556) and unknown gene

25. D-mannose transport via PEP:Pyr PTS (rxn05610_c0)
   Phosphoenolpyruvate [cytosol_0] + D-Mannose [extracellular_0] <=> Pyruvate [cytosol_0] + D-mannose-6-phosphate [cytosol_0]
   Genes: fig|6666666.1000593.peg.3895 or fig|6666666.1000593.peg.946 or ((fig|6666666.1000593.peg.850 or fig|6666666.1000593.peg.4556) and unknown gene and fig|6666666.1000593.peg.3893 and (fig|6666666.1000593.peg.3894 or fig|6666666.1000593.peg.945) and (fig|6666666.1000593.peg.942 or fig|6666666.1000593.peg.3893))

26. D glucose transport via PEP Pyr PTS (rxn05226_c0)
   D-Glucose [extracellular_0] + Phosphoenolpyruvate [cytosol_0] <=> Pyruvate [cytosol_0] + D-glucose-6-phosphate [cytosol_0]
   Genes: ((fig|6666666.1000593.peg.2931 or fig|6666666.1000593.peg.859) and fig|6666666.1000593.peg.4557 and (fig|6666666.1000593.peg.2931 or fig|6666666.1000593.peg.859)) or ((fig|6666666.1000593.peg.2931 or fig|6666666.1000593.peg.859) and unknown gene and (fig|6666666.1000593.peg.4556 or fig|6666666.1000593.peg.850) and (fig|6666666.1000593.peg.2931 or fig|6666666.1000593.peg.859) and fig|6666666.1000593.peg.4557) or ((fig|6666666.1000593.peg.4534 or fig|6666666.1000593.peg.4651 or fig|6666666.1000593.peg.1803 or fig|6666666.1000593.peg.3337 or fig|6666666.1000593.peg.1616) and (fig|6666666.1000593.peg.1616 or fig|6666666.1000593.peg.3337 or fig|6666666.1000593.peg.1803 or fig|6666666.1000593.peg.4651 or fig|6666666.1000593.peg.4534))

27. trehalose transport via PEP:Pyr PTS (rxn02005_c0)
   Phosphoenolpyruvate [cytosol_0] + TRHL [extracellular_0] <=> Pyruvate [cytosol_0] + Trehalose [cytosol_0]
   Genes: unknown gene and (fig|6666666.1000593.peg.4556 or fig|6666666.1000593.peg.850) and fig|6666666.1000593.peg.451 and fig|6666666.1000593.peg.451

28. cellobiose transport via PEP:Pyr PTS (rxn05518_c0)
   Phosphoenolpyruvate [cytosol_0] + CELB [extracellular_0] <=> Pyruvate [cytosol_0] + cellobiose [cytosol_0]
   Genes: ((fig|6666666.1000593.peg.4477 or fig|6666666.1000593.peg.1094 or fig|6666666.1000593.peg.1062 or fig|6666666.1000593.peg.1096 or fig|6666666.1000593.peg.346 or fig|6666666.1000593.peg.4606 or fig|6666666.1000593.peg.579 or fig|6666666.1000593.peg.1897 or fig|6666666.1000593.peg.4251 or fig|6666666.1000593.peg.247) and (fig|6666666.1000593.peg.1097 or fig|6666666.1000593.peg.1081)) or fig|6666666.1000593.peg.1060 or fig|6666666.1000593.peg.718 or fig|6666666.1000593.peg.245 or fig|6666666.1000593.peg.1095

29. Glucose-6-phosphate transport via phosphate antiport (rxn05563_c0)
   2 Phosphate [cytosol_0] + D-glucose-6-phosphate [extracellular_0] <=> 2 Phosphate [extracellular_0] + D-glucose-6-phosphate [cytosol_0]
   Genes: fig|6666666.1000593.peg.1075

30. Mannose-6-phosphate transport via phosphate antiport (rxn10187_c0)
   2 Phosphate [cytosol_0] + D-mannose-6-phosphate [extracellular_0] <=> 2 Phosphate [extracellular_0] + D-mannose-6-phosphate [cytosol_0]
   Genes: fig|6666666.1000593.peg.1075

31. Cadmium translocating P type ATPase (rxn05516_c0), EC 3.6.3.3, 3.6.3.46, 3.A.3.-.-
   H2O [cytosol_0] + ATP [cytosol_0] + Cd2+ [cytosol_0] => ADP [cytosol_0] + Phosphate [cytosol_0] + H+ [cytosol_0] + Cd2+ [extracellular_0]
   Genes: fig|6666666.1000593.peg.2299 or fig|6666666.1000593.peg.1331

32. Cob(1)alamin transport via ABC system (rxn10147_c0), EC 3.6.3.33
   H2O [cytosol_0] + ATP [cytosol_0] + Cbl [extracellular_0] => ADP [cytosol_0] + Phosphate [cytosol_0] + H+ [cytosol_0] + Cbl [cytosol_0]
   Genes: unknown genes and fig|6666666.1000593.peg.835 and unknown gene

33. INSt2r (rxn05316_c0)
   H+ [extracellular_0] + Inosine [extracellular_0] <=> H+ [cytosol_0] + Inosine [cytosol_0]
   Genes: fig|6666666.1000593.peg.1765

34. ATP phosphohydrolase glycerol 3 phosphate importing (rxn05158_c0), EC 3.6.3.20, 7.6.2.j
   H2O [cytosol_0] + ATP [cytosol_0] + Glycerol-3-phosphate [extracellular_0] => ADP [cytosol_0] + Phosphate [cytosol_0] + H+ [cytosol_0] + Glycerol-3-phosphate [cytosol_0]
   Genes: fig|6666666.1000593.peg.1352 or fig|6666666.1000593.peg.2191 or fig|6666666.1000593.peg.1351 or fig|6666666.1000593.peg.1350

35. H2Ot5 (rxn05319_c0)
   H2O [cytosol_0] => H2O [extracellular_0]
   Genes: unknown gene

36. Na plus glutamate symport (rxn05298_c0)
   L-Glutamate [extracellular_0] + Na+ [extracellular_0] <=> L-Glutamate [cytosol_0] + Na+ [cytosol_0]
   Genes: fig|6666666.1000593.peg.1166

37. Glucose dehydrogenase (ubiquinone-8 as acceptor) (rxn10116_c0)
   H2O [cytosol_0] + D-Glucose [cytosol_0] + Ubiquinone-8 [extracellular_0] => H+ [cytosol_0] + GLCN [cytosol_0] + Ubiquinol-8 [extracellular_0]
   Genes: fig|6666666.1000593.peg.153

38. D gluconate transport via proton symport reversible (rxn05571_c0)
   H+ [extracellular_0] + GLCN [extracellular_0] <=> H+ [cytosol_0] + GLCN [cytosol_0]
   Genes: fig|6666666.1000593.peg.1377

39. Transport of cytidine extracellular (rxn05198_c0)
   H+ [extracellular_0] + Cytidine [extracellular_0] <=> H+ [cytosol_0] + Cytidine [cytosol_0]
   Genes: fig|6666666.1000593.peg.1765

40. calcium transport in/out via proton antiporter (rxn05514_c0), EC 2.A.19.-.-
   Ca2+ [cytosol_0] + H+ [extracellular_0] <=> Ca2+ [extracellular_0] + H+ [cytosol_0]
   Genes: fig|6666666.1000593.peg.3705

41. NAD(P) transhydrogenase (rxn10125_c0), EC 1.6.1.1
   NADH [cytosol_0] + NADP [cytosol_0] + 2 H+ [extracellular_0] <=> NAD [cytosol_0] + NADPH [cytosol_0] + 2 H+ [cytosol_0]
   Genes: (unknown gene and fig|6666666.1000593.peg.3363) or fig|6666666.1000593.peg.839

42. Transport of thymidine extracellular (rxn05200_c0)
   H+ [extracellular_0] + Thymidine [extracellular_0] <=> H+ [cytosol_0] + Thymidine [cytosol_0]
   Genes: fig|6666666.1000593.peg.1765

43. oligopeptide transporting ATPase (rxn05539_c0), EC 3.6.3.23, 3.A.1.5.-
   H2O [cytosol_0] + ATP [cytosol_0] + Cys-Gly [extracellular_0] => ADP [cytosol_0] + Phosphate [cytosol_0] + H+ [cytosol_0] + Cys-Gly [cytosol_0]
   Genes: fig|6666666.1000593.peg.2786

44. Ammonia transport via diffusion (rxn05466_c0)
   NH3 [extracellular_0] <=> NH3 [cytosol_0]
   Genes: fig|6666666.1000593.peg.2247

45. nickel transport via ABC system (rxn05174_c0), EC 3.6.3.24, 7.2.2.i
   H2O [cytosol_0] + ATP [cytosol_0] + Ni2+ [extracellular_0] => ADP [cytosol_0] + Phosphate [cytosol_0] + H+ [cytosol_0] + Ni2+ [cytosol_0]
   Genes: fig|6666666.1000593.peg.4853

46. hexanesulfonate transport via ABC system (rxn05585_c0)
   H2O [cytosol_0] + ATP [cytosol_0] + hexanesulfonate [extracellular_0] => ADP [cytosol_0] + Phosphate [cytosol_0] + H+ [cytosol_0] + hexanesulfonate [cytosol_0]
   Genes: (fig|6666666.1000593.peg.1872 or fig|6666666.1000593.peg.4414) and (fig|6666666.1000593.peg.4416 or fig|6666666.1000593.peg.3071) and unknown gene

47. NMN permease (rxn10181_c0)
   Nicotinamide [extracellular_0] <=> Nicotinamide [cytosol_0]
   Genes: fig|6666666.1000593.peg.2483

48. oligopeptide transporting ATPase (rxn05535_c0), EC 3.6.3.23, 3.A.1.5.-
   H2O [cytosol_0] + ATP [cytosol_0] + Gly-Met [extracellular_0] => ADP [cytosol_0] + Phosphate [cytosol_0] + H+ [cytosol_0] + Gly-Met [cytosol_0]
   Genes: fig|6666666.1000593.peg.2786

49. nonpolar amino acid transporting ATPase (rxn05219_c0), EC 3.6.3.22
   H2O [cytosol_0] + ATP [cytosol_0] + L-Methionine [extracellular_0] => ADP [cytosol_0] + Phosphate [cytosol_0] + L-Methionine [cytosol_0] + H+ [cytosol_0]
   Genes: (fig|6666666.1000593.peg.2260 or fig|6666666.1000593.peg.79 or fig|6666666.1000593.peg.2838) and (fig|6666666.1000593.peg.2837 or fig|6666666.1000593.peg.78 or fig|6666666.1000593.peg.2258) and unknown gene

50. cytochrome oxidase bo3 (ubiquinol-8: 2.5 protons) (rxn10113_c0)
   0.5 O2 [cytosol_0] + 2.5 H+ [cytosol_0] + Ubiquinol-8 [cytosol_0] => H2O [cytosol_0] + 2.5 H+ [extracellular_0] + Ubiquinone-8 [cytosol_0]
   Genes: fig|6666666.1000593.peg.2226 or fig|6666666.1000593.peg.2224 or fig|6666666.1000593.peg.2223 or fig|6666666.1000593.peg.2225 or ((fig|6666666.1000593.peg.3587 or fig|6666666.1000593.peg.2472) and (fig|6666666.1000593.peg.3586 or fig|6666666.1000593.peg.2471)) or (unknown gene and fig|6666666.1000593.peg.2459 and unknown genes

51. Transport of deoxyadenosine extracellular (rxn05317_c0)
   H+ [extracellular_0] + Deoxyadenosine [extracellular_0] <=> H+ [cytosol_0] + Deoxyadenosine [cytosol_0]
   Genes: fig|6666666.1000593.peg.1765 and unknown gene

52. zinc transport via ABC system (rxn05150_c0), EC 3.A.1.15.-, 7.2.2.s
   H2O [cytosol_0] + ATP [cytosol_0] + Zn2+ [extracellular_0] => ADP [cytosol_0] + Phosphate [cytosol_0] + Zn2+ [cytosol_0] + H+ [cytosol_0]
   Genes: (fig|6666666.1000593.peg.3941 or fig|6666666.1000593.peg.4846) and unknown genes

53. FE3t4 (rxn05292_c0)
   fe3 [extracellular_0] => fe3 [cytosol_0]
   Genes: fig|6666666.1000593.peg.2832 and fig|6666666.1000593.peg.2831

54. Uridine permease (rxn05199_c0)
   H+ [extracellular_0] + Uridine [extracellular_0] <=> H+ [cytosol_0] + Uridine [cytosol_0]
   Genes: fig|6666666.1000593.peg.1765

55. Hexadecanoate transport via proton symport (rxn10162_c0)
   H+ [extracellular_0] + Palmitate [extracellular_0] <=> H+ [cytosol_0] + Palmitate [cytosol_0]
   Genes: fig|6666666.1000593.peg.4493

56. ATP phosphohydrolase polar amino acid importing (rxn05164_c0), EC 3.6.3.21
   H2O [cytosol_0] + ATP [cytosol_0] + L-Histidine [extracellular_0] => ADP [cytosol_0] + Phosphate [cytosol_0] + H+ [cytosol_0] + L-Histidine [cytosol_0]
   Genes: fig|6666666.1000593.peg.4460 or fig|6666666.1000593.peg.4458 or fig|6666666.1000593.peg.4459

57. oligopeptide transporting ATPase (rxn05533_c0), EC 3.6.3.23, 3.A.1.5.-
   H2O [cytosol_0] + ATP [cytosol_0] + ala-L-asp-L [extracellular_0] => ADP [cytosol_0] + Phosphate [cytosol_0] + H+ [cytosol_0] + ala-L-asp-L [cytosol_0]
   Genes: fig|6666666.1000593.peg.2786

58. Transport of deoxycytidine extracellular (rxn05205_c0)
   H+ [extracellular_0] + Deoxycytidine [extracellular_0] <=> H+ [cytosol_0] + Deoxycytidine [cytosol_0]
   Genes: fig|6666666.1000593.peg.1765

59. melibiose transport in via symport (rxn05612_c0)
   H+ [extracellular_0] + Melibiose [extracellular_0] <=> H+ [cytosol_0] + Melibiose [cytosol_0]
   Genes: fig|6666666.1000593.peg.2936

60. ethanesulfonate transport via ABC system (rxn05552_c0)
   H2O [cytosol_0] + ATP [cytosol_0] + ethanesulfonate [extracellular_0] => ADP [cytosol_0] + Phosphate [cytosol_0] + H+ [cytosol_0] + ethanesulfonate [cytosol_0]
   Genes: unknown gene and (fig|6666666.1000593.peg.1872 or fig|6666666.1000593.peg.4414) and (fig|6666666.1000593.peg.3071 or fig|6666666.1000593.peg.4416)

61. ATP phosphohydrolase taurine importing (rxn05172_c0), EC 3.6.3.36, 3.A.1.17.-
   H2O [cytosol_0] + ATP [cytosol_0] + Taurine [extracellular_0] => ADP [cytosol_0] + Phosphate [cytosol_0] + H+ [cytosol_0] + Taurine [cytosol_0]
   Genes: (fig|6666666.1000593.peg.4416 or fig|6666666.1000593.peg.3071) and (fig|6666666.1000593.peg.4414 or fig|6666666.1000593.peg.1872) and unknown gene

62. 2-dehydro-3-deoxy-D-gluconate transport via proton symport, reversible (rxn05681_c0)
   H+ [extracellular_0] + 2-keto-3-deoxygluconate [extracellular_0] <=> H+ [cytosol_0] + 2-keto-3-deoxygluconate [cytosol_0]
   Genes: fig|6666666.1000593.peg.593

63. Gly-Phe ABC transporters (rxn12850_c0), EC 3.A.1.5.-
   H2O [cytosol_0] + ATP [cytosol_0] + Gly-Phe [extracellular_0] => ADP [cytosol_0] + Phosphate [cytosol_0] + H+ [cytosol_0] + Gly-Phe [cytosol_0]
   Genes: fig|6666666.1000593.peg.2786

64. D serine transport via proton symport (rxn05649_c0), EC 2.A.3.1.-
   H+ [extracellular_0] + D-Serine [extracellular_0] <=> H+ [cytosol_0] + D-Serine [cytosol_0]
   Genes: fig|6666666.1000593.peg.502

65. spermidine transport via ABC system (rxn05175_c0), EC 3.6.3.31
   H2O [cytosol_0] + ATP [cytosol_0] + Spermidine [extracellular_0] => ADP [cytosol_0] + Phosphate [cytosol_0] + H+ [cytosol_0] + Spermidine [cytosol_0]
   Genes: fig|6666666.1000593.peg.2606 and unknown gene and fig|6666666.1000593.peg.2607 and fig|6666666.1000593.peg.2605 and unknown genes

66. SERt2 (rxn05307_c0), EC 2.A.42.-.-
   L-Serine [extracellular_0] + H+ [extracellular_0] <=> L-Serine [cytosol_0] + H+ [cytosol_0]
   Genes: fig|6666666.1000593.peg.502 or fig|6666666.1000593.peg.1953

67. Pantothenate sodium symporter (rxn10180_c0)
   PAN [extracellular_0] + Na+ [extracellular_0] <=> PAN [cytosol_0] + Na+ [cytosol_0]
   Genes: fig|6666666.1000593.peg.1504

68. D-xylose transport in via proton symport (rxn05671_c0)
   H+ [extracellular_0] + Xylose [extracellular_0] <=> H+ [cytosol_0] + Xylose [cytosol_0]
   Genes: fig|6666666.1000593.peg.1856 or fig|6666666.1000593.peg.3431 or fig|6666666.1000593.peg.3058 or fig|6666666.1000593.peg.4832 or fig|6666666.1000593.peg.4694

69. ferrichrome transport via ABC system (rxn05188_c0)
   H2O [cytosol_0] + ATP [cytosol_0] + Ferrichrome [extracellular_0] => ADP [cytosol_0] + Phosphate [cytosol_0] + H+ [cytosol_0] + Ferrichrome [cytosol_0]
   Genes: fig|6666666.1000593.peg.124 and fig|6666666.1000593.peg.125 and fig|6666666.1000593.peg.123 and unknown gene

70. D methionine transport via ABC system (rxn05183_c0), EC 7.4.2.j
   H2O [cytosol_0] + ATP [cytosol_0] + D-Methionine [extracellular_0] => ADP [cytosol_0] + Phosphate [cytosol_0] + H+ [cytosol_0] + D-Methionine [cytosol_0]
   Genes: (fig|6666666.1000593.peg.2838 or fig|6666666.1000593.peg.79 or fig|6666666.1000593.peg.2260) and (fig|6666666.1000593.peg.2258 or fig|6666666.1000593.peg.78 or fig|6666666.1000593.peg.2837) and unknown gene

71. formate dehydrogenase (quinone-8: 2 protons) (rxn10114_c0), EC 1.2.2.1
   Formate [cytosol_0] + 3 H+ [cytosol_0] + Ubiquinone-8 [cytosol_0] => CO2 [cytosol_0] + 2 H+ [extracellular_0] + Ubiquinol-8 [cytosol_0]
   Genes: (fig|6666666.1000593.peg.954 or fig|6666666.1000593.peg.953) and (fig|6666666.1000593.peg.3453 or fig|6666666.1000593.peg.3454) and fig|6666666.1000593.peg.3455 and fig|6666666.1000593.peg.955 and fig|6666666.1000593.peg.3456 and fig|6666666.1000593.peg.956 and (fig|6666666.1000593.peg.617 or fig|6666666.1000593.peg.3512 or fig|6666666.1000593.peg.4855 or fig|6666666.1000593.peg.618 or fig|6666666.1000593.peg.3511)

72. L-alanine transport in via proton symport (rxn05496_c0)
   L-Alanine [extracellular_0] + H+ [extracellular_0] <=> L-Alanine [cytosol_0] + H+ [cytosol_0]
   Genes: fig|6666666.1000593.peg.293

73. Gly-Cys ABC transporters (rxn12848_c0), EC 3.A.1.5.-
   H2O [cytosol_0] + ATP [cytosol_0] + Gly-Cys [extracellular_0] => ADP [cytosol_0] + Phosphate [cytosol_0] + H+ [cytosol_0] + Gly-Cys [cytosol_0]
   Genes: fig|6666666.1000593.peg.2786